One subsystem of AGORA2 Aeromonas hydrophila 116, a genome-scale metabolic model of Aeromonas hydrophila 116, version 2.01: 8 reactions and 13 genes.

1. (5-Glutamyl)-peptide:amino-acid 5-glutamyltransferase, EC 2.3.2.2
   L-3-Cyanoalanine + L-glutamate + H+ <-> gamma-Glutamyl-beta-cyanoalanine + H2O  (cytosol)
   Genes: F877_RS0109070

2. (5-Glutamyl)-peptide:amino-acid 5-glutamyltransferase, EC 2.3.2.2
   L-3-Cyanoalanine + L-glutamate + 2 H+ -> gamma-Glutamyl-3-aminopropiononitrile + CO2 + H2O  (cytosol)
   Genes: F877_RS0109070

3. Alanyl Aminopeptidase (Cys-Gly), EC 3.4.11.1, 3.4.11.2, 3.4.11.23, 3.4.13.-, 3.4.13.18
   L-cysteinylglycine + H2O -> L-cysteine + Glycine  (cytosol)
   Genes: F877_RS0102220 or F877_RS0110815 or F877_RS0104935 or F877_RS0118770 or (F877_RS0115310 or F877_RS0115315) or F877_RS0115730

4. Gamma-Glutamylcysteine Synthetase, EC 6.3.2.2
   ATP + L-cysteine + L-glutamate -> ADP + gamma-L-Glutamyl-L-cysteine + H+ + phosphate  (cytosol)
   Genes: F877_RS0101675

5. Glutathione Synthetase, EC 6.3.2.3
   ATP + gamma-L-Glutamyl-L-cysteine + Glycine -> ADP + Reduced glutathione + H+ + phosphate  (cytosol)
   Genes: F877_RS0108655

6. Glutathione Peroxidase, EC 1.11.1.9
   2 Reduced glutathione + Hydrogen peroxide -> Oxidized glutathione + 2 H2O  (cytosol)
   Genes: F877_RS0110425 or F877_RS0111440

7. glutathione disulfide reductase, EC 1.8.1.7
   2 Reduced glutathione + NADP+ <-> Oxidized glutathione + H+ + NADPH  (cytosol)
   Genes: F877_RS0119930

8. Gamma-glutamyltransferase, EC 2.3.2.2
   L-cysteinylglycine + L-glutamate -> Reduced glutathione + H2O  (cytosol)
   Genes: F877_RS0109070

Subsystem: Glutathione metabolism